Reactions with no subsystem in Ruminiclostridium thermocellum AD2
Subsystem of AGORA2 Ruminiclostridium thermocellum AD2, a genome-scale metabolic model of Ruminiclostridium thermocellum AD2, version 2.01. It holds 8 reactions and 8 genes.

- ADP [cytosol] + 4 H+ [extracellular space] + phosphate [cytosol] => ATP [cytosol] + H2O [cytosol] + 3 H+ [cytosol]. ATP synthase (four protons for one ATP) (EC 3.6.3.14), encoded by AD2_RS00980 and unknown genes and AD2_RS00990 and unknown genes and AD2_RS01000 and AD2_RS00985 and AD2_RS00995. MetaNetX MNXR81785.
- Reduced ferredoxin => Oxidized ferredoxin + Hydrogen in the cytosol. hydrogen:ferredoxin oxidoreductase (EC 1.12.7.2), no gene assigned.
- H+ + Menaquinone 8 + NADH => Menaquinol 8 + NAD+ in the cytosol. NADH dehydrogenase (menaquinone-8 & 0 protons) (EC 1.6.5.3), encoded by AD2_RS08490. MetaNetX MNXR83428.
- H+ + NADH + Ubiquinone-8 => NAD+ + Ubiquinol-8 in the cytosol. NADH dehydrogenase (ubiquinone-8 ) (EC 1.6.5.3), encoded by AD2_RS08490. MetaNetX MNXR83430.
- 2-Demethylmenaquinone 8 + H+ + NADH => 2-Demethylmenaquinol 8 + NAD+ in the cytosol. NADH dehydrogenase (demethylmenaquinone-8 & 0 protons) (EC 1.6.5.3), encoded by AD2_RS08490. MetaNetX MNXR26765.
- 5 H+ + 3 NADH + Nitrite => 2 H2O + 3 NAD+ + Ammonium in the cytosol. nitrite Reductase (NADH) (EC 1.7.1.15), encoded by AD2_RS10340 or AD2_RS10335. MetaNetX MNXR83471.
- 5 H+ + 3 NADPH + Nitrite => 2 H2O + 3 NADP+ + Ammonium in the cytosol. Nitrite reductase (NADP) (EC 1.7.1.4), encoded by AD2_RS10340 or AD2_RS10335. MetaNetX MNXR83472.
- 0.0079397 10-Formyltetrahydrofolate + 0.0079397 2-Demethylmenaquinone 8 + 0.0079397 5-Methyltetrahydrofolate + 0.0079397 acyl carrier protein + 0.0018061 Peptidoglycan polymer (n subunits) + 0.0079397 Adenosylcobalamin + 0.0018061 Anteisoheptadecanoyllipoteichoic acid (n=24), linked, unsubstituted + 0.0018061 Anteisoheptadecanoyllipoteichoic acid (n=24), linked, N-acetyl-D-glucosamine + 0.0018061 Anteisoheptadecanoyllipoteichoic acid (n=24), linked, D-alanine substituted + 0.0018061 Anteisoheptadecanoyllipoteichoic acid (n=24), linked, glucose substituted + 0.26756 L-alanine + 0.0079397 S-Adenosyl-L-methionine + 0.1934 L-arginine + 0.14833 L-asparagine + 0.14833 L-aspartate + 41.2914 ATP + 0.0079397 calcium(2+) + 0.0079397 Chloride + 0.0085871 cardiolipin (tetraoctadecanoyl, n-C18:0) + 0.0085871 cardiolipin (14-methyl-hexadecanoyl, anteiso-C17) + 0.0085871 cardiolipin (15-methyl-hexadecanoyl, iso-C17) + 0.0079397 CoA + 0.0079397 Co2+ + 0.026124 CTP + 0.0079397 Cu2+ + 0.056954 L-cysteine + 0.016341 dATP + 0.010535 dCTP + 0.010535 dGTP + DNA replication + 0.016341 dTTP + 0.0079397 FAD + 0.0079397 Fe2+ + 0.0079397 Fe3+ + 0.261 L-glutamine + 0.261 L-glutamate + 0.40933 Glycine + 0.0018061 glycerol teichoic acid (n=45), linked, unsubstituted + 0.0018061 glycerol teichoic acid (n=45), linked, D-ala substituted + 0.0018061 glycerol teichoic acid (n=45), linked, glucose substituted + 0.0079397 Reduced glutathione + 0.042403 GTP + 41.257 H+ + 0.081948 L-histidine + 0.0018061 Isoheptadecanoyllipoteichoic acid (n=24), linked, unsubstituted + 0.0018061 Isoheptadecanoyllipoteichoic acid (n=24), linked, N-acetyl-D-glucosamine + 0.0018061 Isoheptadecanoyllipoteichoic acid (n=24), linked, D-alanine substituted + 0.0018061 Isoheptadecanoyllipoteichoic acid (n=24), linked, glucose substituted + 0.27043 L-isoleucine + 0.0079397 potassium + 0.34746 L-leucine + 0.3237 L-lysine + 0.1135 L-methionine + 0.0079397 magnesium + 0.0079397 Mn2+ + 0.0079397 Menaquinone 8 + 0.0079397 NAD+ + 0.0079397 NADP+ + 0.0085871 phosphatidylethanolamine (dioctadecanoyl, n-C18:0) + 0.0085871 Phosphatidylethanolamine (14-methyl-hexadecanoyl, anteiso-C17) + 0.0085871 Phosphatidylethanolamine (15-methyl-hexadecanoyl, iso-C17) + 0.0085871 Phosphatidylglycerol (dioctadecanoyl, n-C18:0) + 0.0085871 Phosphatidylglycerol (14-methyl-hexadecanoyl, anteiso-C17) + 0.0085871 Phosphatidylglycerol (15-methyl-hexadecanoyl, iso-C17) + 0.17619 L-phenylalanine + 0.0079397 Protoheme + 0.16103 L-proline + Protein biosynthesis + 0.0079397 Putrescine + 0.0079397 Pyridoxal 5-phosphate + 0.0079397 Ubiquinone-8 + 0.0079397 Riboflavin + RNA transcription + 0.21675 L-serine + 0.0079397 Siroheme + 0.0079397 sulfate + 0.0079397 Spermidine + 0.0018061 Stearoyllipoteichoic acid (n=24), linked, unsubstituted + 0.0018061 Stearoyllipoteichoic acid (n=24), linked, N-acetyl-D-glucosamine + 0.0018061 Stearoyllipoteichoic acid (n=24), linked, D-alanine substituted + 0.0018061 Stearoyllipoteichoic acid (n=24), linked, glucose substituted + 0.0018061 minor teichoic acid (acetylgalactosamine glucose phosphate, n=30) + 0.001806 teichuronic acid (GlcA + GalNac, 45 repeating unit) + 0.0079397 5,6,7,8-Tetrahydrofolate + 0.0079397 Thiamine diphosphate + 0.18684 L-threonine + 0.054496 L-tryptophan + 0.11104 L-tyrosine + 0.0018061 Undecaprenyl diphosphate + 0.001806 UDP-D-glucuronate + 0.028225 UTP + 0.30772 L-valine + 0.0079397 Zinc => 0.0072242 Peptidoglycan polymer (n-1 subunits) + 41.257 ADP + 0.0079397 apoprotein + Produced biomass + 0.0079397 Cobinamide + 0.0079397 5,6-Dimethylbenzimidazole + 45.354 H2O + 41.2491 phosphate + 0.1849 Diphosphate in the cytosol. bio1, no gene assigned.

Genes: AD2_RS00980, AD2_RS00990, AD2_RS01000, AD2_RS00985, AD2_RS00995, AD2_RS08490, AD2_RS10340, AD2_RS10335